Metabolic pathways - Paracidovorax citrulli (part 3 of 8)
KEGG pathway aav01100
Organism: Paracidovorax citrulli (Prokaryotes > Bacteria > Betaproteobacteria > Paracidovorax)
Projected from a reference pathway through KEGG orthologs, so not all of it need apply to this organism.

Adenine ribonucleotide degradation, AMP => Urate (module M00958, complete in this genome):
5. Inosine <=> Hypoxanthine. Inosine + Orthophosphate <=> Hypoxanthine + alpha-D-Ribose 1-phosphate (R01863, EC 2.4.2.1). Catalysed by purine-nucleoside/S-methyl-5'-thioadenosine phosphorylase / adenosine deaminase: Aave_2475; purine/pyrimidine-nucleoside phosphorylase: Aave_1857.
6. Hypoxanthine <=> Xanthine. Hypoxanthine + NAD+ + H2O <=> Xanthine + NADH + H+ (R01768, EC 1.17.1.4). Catalysed by xanthine dehydrogenase YagR molybdenum-binding subunit: Aave_1485, Aave_4012; xanthine dehydrogenase YagS FAD-binding subunit: Aave_1486, Aave_4013; xanthine dehydrogenase small subunit: Aave_1130; xanthine dehydrogenase large subunit: Aave_1129; xanthine dehydrogenase YagT iron-sulfur-binding subunit: Aave_4014.
7. Xanthine <=> Urate. Xanthine + NAD+ + H2O <=> Urate + NADH + H+ (R02103, EC 1.17.1.4). Catalysed by xanthine dehydrogenase YagR molybdenum-binding subunit: Aave_1485, Aave_4012; xanthine dehydrogenase YagS FAD-binding subunit: Aave_1486, Aave_4013; xanthine dehydrogenase small subunit: Aave_1130; xanthine dehydrogenase large subunit: Aave_1129; xanthine dehydrogenase YagT iron-sulfur-binding subunit: Aave_4014.

Guanine ribonucleotide biosynthesis, IMP => GDP,GTP (module M00050, complete in this genome):
1. IMP <=> Xanthosine 5'-phosphate. IMP + NAD+ + H2O <=> Xanthosine 5'-phosphate + NADH + H+ (R01130, EC 1.1.1.205). Catalysed by IMP dehydrogenase: Aave_3370.
2. Xanthosine 5'-phosphate <=> GMP. ATP + Xanthosine 5'-phosphate + Ammonia <=> AMP + Diphosphate + GMP (R01230, EC 6.3.5.2). Catalysed by GMP synthase (glutamine-hydrolysing): Aave_0325, Aave_3367. Alternatively: ATP + Xanthosine 5'-phosphate + L-Glutamine + H2O <=> AMP + Diphosphate + GMP + L-Glutamate (R01231, EC 6.3.5.2). Catalysed by GMP synthase (glutamine-hydrolysing): Aave_0325, Aave_3367.
3. GMP <=> GDP. ATP + GMP <=> ADP + GDP (R00332, EC 2.7.4.8). Catalysed by guanylate kinase: Aave_3583.
4. GDP <=> GTP. ATP + GDP <=> ADP + GTP (R00330, EC 2.7.4.6). Catalysed by nucleoside-diphosphate kinase: Aave_1420.

Pyrimidine ribonucleotide biosynthesis, UMP => UDP/UTP,CDP/CTP (module M00052, complete in this genome):
1. UMP <=> UDP. ATP + UMP <=> ADP + UDP (R00158, EC 2.7.4.22). Catalysed by uridylate kinase: Aave_1825.
2. UDP <=> UTP. ATP + UDP <=> ADP + UTP (R00156, EC 2.7.4.6). Catalysed by nucleoside-diphosphate kinase: Aave_1420.
3. UTP <=> CTP. ATP + UTP + Ammonia <=> ADP + Orthophosphate + CTP (R00571, EC 6.3.4.2). Catalysed by CTP synthase: Aave_1327. Alternatively: ATP + UTP + L-Glutamine + H2O <=> ADP + Orthophosphate + CTP + L-Glutamate (R00573, EC 6.3.4.2). Catalysed by CTP synthase: Aave_1327.
4. CTP <=> CDP. ATP + CDP <=> ADP + CTP (R00570, EC 2.7.4.6). Catalysed by nucleoside-diphosphate kinase: Aave_1420.

Histidine degradation, histidine => N-formiminoglutamate => glutamate (module M00045, complete in this genome):
1. L-Histidine <=> Urocanate. L-Histidine <=> Urocanate + Ammonia (R01168, EC 4.3.1.3). Catalysed by histidine ammonia-lyase: Aave_2965.
2. Urocanate <=> 4-Imidazolone-5-propanoate. 4-Imidazolone-5-propanoate <=> Urocanate + H2O (R02914, EC 4.2.1.49). Catalysed by urocanate hydratase: Aave_2964.
3. 4-Imidazolone-5-propanoate <=> N-Formimino-L-glutamate. 4-Imidazolone-5-propanoate + H2O <=> N-Formimino-L-glutamate (R02288, EC 3.5.2.7). Catalysed by imidazolonepropionase: Aave_2961.
4. N-Formimino-L-glutamate <=> N-Formyl-L-glutamate. N-Formimino-L-glutamate + H2O <=> N-Formyl-L-glutamate + Ammonia (R02286, EC 3.5.3.13). Catalysed by formimidoylglutamate deiminase: Aave_2960.
5. N-Formyl-L-glutamate <=> L-Glutamate. N-Formyl-L-glutamate + H2O <=> Formate + L-Glutamate (R00525, EC 3.5.1.68). Catalysed by N-formylglutamate deformylase: Aave_2959.

Pentose phosphate pathway, non-oxidative phase, fructose-6P => ribose-5P (module M00007, complete in this genome):
1. D-Fructose 6-phosphate + D-Glyceraldehyde 3-phosphate <=> D-Erythrose 4-phosphate + D-Xylulose 5-phosphate (R01067, EC 2.2.1.1). Catalysed by transketolase: Aave_4585.
2. D-Erythrose 4-phosphate + D-Fructose 6-phosphate <=> Sedoheptulose 7-phosphate + D-Glyceraldehyde 3-phosphate. Sedoheptulose 7-phosphate + D-Glyceraldehyde 3-phosphate <=> D-Erythrose 4-phosphate + D-Fructose 6-phosphate (R08575, EC 2.2.1.2). Catalysed by transaldolase: Aave_0943.
3. Sedoheptulose 7-phosphate + D-Glyceraldehyde 3-phosphate <=> D-Ribose 5-phosphate + D-Xylulose 5-phosphate (R01641, EC 2.2.1.1). Catalysed by transketolase: Aave_4585.
4. D-Xylulose 5-phosphate <=> D-Ribulose 5-phosphate. D-Ribulose 5-phosphate <=> D-Xylulose 5-phosphate (R01529, EC 5.1.3.1). Catalysed by ribulose-phosphate 3-epimerase: Aave_0438.
5. D-Ribulose 5-phosphate <=> D-Ribose 5-phosphate. D-Ribose 5-phosphate <=> D-Ribulose 5-phosphate (R01056, EC 5.3.1.6). Catalysed by ribose 5-phosphate isomerase A: Aave_2456.

Coenzyme A biosynthesis, pantothenate => CoA (module M00120, complete in this genome):
1. Pantothenate <=> D-4'-Phosphopantothenate. ATP + Pantothenate <=> ADP + D-4'-Phosphopantothenate (R03018, EC 2.7.1.33). Catalysed by type III pantothenate kinase: Aave_4169.
2. D-4'-Phosphopantothenate <=> (R)-4'-Phosphopantothenoyl-L-cysteine. CTP + D-4'-Phosphopantothenate + L-Cysteine <=> CMP + Diphosphate + (R)-4'-Phosphopantothenoyl-L-cysteine (R04231, EC 6.3.2.5). Catalysed by phosphopantothenoylcysteine decarboxylase / phosphopantothenate---cysteine ligase: Aave_1328.
3. (R)-4'-Phosphopantothenoyl-L-cysteine <=> Pantetheine 4'-phosphate. (R)-4'-Phosphopantothenoyl-L-cysteine <=> Pantetheine 4'-phosphate + CO2 (R03269, EC 4.1.1.36). Catalysed by phosphopantothenoylcysteine decarboxylase / phosphopantothenate---cysteine ligase: Aave_1328.
4. Pantetheine 4'-phosphate <=> Dephospho-CoA. ATP + Pantetheine 4'-phosphate <=> Diphosphate + Dephospho-CoA (R03035, EC 2.7.7.3). Catalysed by pantetheine-phosphate adenylyltransferase: Aave_3869.
5. Dephospho-CoA <=> CoA. ATP + Dephospho-CoA <=> ADP + CoA (R00130, EC 2.7.1.24). Catalysed by dephospho-CoA kinase: Aave_3683.

Biotin biosynthesis, pimeloyl-ACP/CoA => biotin (module M00123, complete in this genome):
1. Pimeloyl-[acyl-carrier protein] <=> 8-Amino-7-oxononanoate. Pimeloyl-[acyl-carrier protein] + L-Alanine <=> 8-Amino-7-oxononanoate + Acyl-carrier protein + CO2 (R10124, EC 2.3.1.47). Catalysed by 8-amino-7-oxononanoate synthase: Aave_3843.
2. New starting compound: Pimeloyl-CoA <=> 8-Amino-7-oxononanoate. Pimeloyl-CoA + L-Alanine <=> 8-Amino-7-oxononanoate + CoA + CO2 (R03210, EC 2.3.1.47). Catalysed by 8-amino-7-oxononanoate synthase: Aave_3843.
3. 8-Amino-7-oxononanoate <=> 7,8-Diaminononanoate. S-Adenosyl-L-methionine + 8-Amino-7-oxononanoate <=> S-Adenosyl-4-methylthio-2-oxobutanoate + 7,8-Diaminononanoate (R03231, EC 2.6.1.62). Catalysed by adenosylmethionine---8-amino-7-oxononanoate aminotransferase: Aave_3841.
4. 7,8-Diaminononanoate <=> Dethiobiotin. ATP + 7,8-Diaminononanoate + CO2 <=> ADP + Orthophosphate + Dethiobiotin (R03182, EC 6.3.3.3). Catalysed by dethiobiotin synthetase: Aave_3842.
5. Dethiobiotin <=> Biotin. Dethiobiotin + Sulfur donor + 2 S-Adenosyl-L-methionine + 2 e- + 2 H+ <=> Biotin + 2 L-Methionine + 2 5'-Deoxyadenosine (R01078, EC 2.8.1.6). Catalysed by biotin synthase: Aave_2518.

Galactonate degradation, De Ley-Doudoroff pathway, galactonate => glycerate-3P (module M00552, complete in this genome):
1. D-Galactonate <=> 2-Dehydro-3-deoxy-D-galactonate. D-Galactonate <=> 2-Dehydro-3-deoxy-D-galactonate + H2O (R03033, EC 4.2.1.6). Catalysed by galactonate dehydratase: Aave_2244.
2. 2-Dehydro-3-deoxy-D-galactonate <=> 2-Dehydro-3-deoxy-6-phospho-D-galactonate. ATP + 2-Dehydro-3-deoxy-D-galactonate <=> ADP + 2-Dehydro-3-deoxy-6-phospho-D-galactonate (R03387, EC 2.7.1.58). Catalysed by 2-dehydro-3-deoxygalactonokinase: Aave_2246.
3. 2-Dehydro-3-deoxy-6-phospho-D-galactonate <=> D-Glyceraldehyde 3-phosphate. 2-Dehydro-3-deoxy-6-phospho-D-galactonate <=> Pyruvate + D-Glyceraldehyde 3-phosphate (R01064, EC 4.1.2.21). Catalysed by 2-dehydro-3-deoxyphosphogalactonate aldolase: Aave_2245.
4. D-Glyceraldehyde 3-phosphate <=> 3-Phospho-D-glyceroyl phosphate. Reaction R01061 (Aave_4588), as in step 5 of module M00003.
5. 3-Phospho-D-glyceroyl phosphate <=> 3-Phospho-D-glycerate. Reaction R01512 (Aave_4693), as in step 4 of module M00003.

Molybdenum cofactor biosynthesis, GTP => molybdenum cofactor (module M00880, complete in this genome):
1. GTP <=> (8S)-3',8-Cyclo-7,8-dihydroguanosine 5'-triphosphate. GTP + S-Adenosyl-L-methionine + Reduced acceptor <=> (8S)-3',8-Cyclo-7,8-dihydroguanosine 5'-triphosphate + 5'-Deoxyadenosine + L-Methionine + Acceptor (R09394, EC 4.1.99.22). Catalysed by GTP 3',8-cyclase: Aave_2659.
2. (8S)-3',8-Cyclo-7,8-dihydroguanosine 5'-triphosphate <=> Precursor Z. (8S)-3',8-Cyclo-7,8-dihydroguanosine 5'-triphosphate + H2O <=> Precursor Z + Diphosphate (R11372, EC 4.6.1.17). Catalysed by cyclic pyranopterin monophosphate synthase: Aave_4677.
3. Precursor Z <=> Molybdopterin. Precursor Z + 2 Thiocarboxy-[sulfur-carrier protein] <=> Molybdopterin + 2 Sulfur-carrier protein (R09395, EC 2.8.1.12). Catalysed by molybdopterin synthase catalytic subunit: Aave_1248.
4. Molybdopterin <=> Adenylated molybdopterin. ATP + Molybdopterin <=> Diphosphate + Adenylated molybdopterin (R09726, EC 2.7.7.75). Catalysed by molybdopterin adenylyltransferase: Aave_2077.
5. Adenylated molybdopterin <=> Molybdoenzyme molybdenum cofactor. Adenylated molybdopterin + Molybdate <=> Molybdoenzyme molybdenum cofactor + AMP + H2O (R09735, EC 2.10.1.1). Catalysed by molybdopterin molybdotransferase: Aave_1241, Aave_2656.

UDP-ManNAc3NAcA biosynthesis, UDP-GlcNAc => UDP-ManNAc3NAcA (module M01035, complete in this genome):
1. UDP-N-acetyl-alpha-D-glucosamine <=> UDP-N-acetyl-2-amino-2-deoxy-D-glucuronate. UDP-N-acetyl-alpha-D-glucosamine + 2 NAD+ + H2O <=> UDP-N-acetyl-2-amino-2-deoxy-D-glucuronate + 2 NADH + 2 H+ (R00421, EC 1.1.1.136). Catalysed by UDP-N-acetyl-D-glucosamine/UDP-N-acetyl-D-galactosamine dehydrogenase: Aave_0949.
2. UDP-N-acetyl-2-amino-2-deoxy-D-glucuronate <=> UDP-2-acetamido-2-deoxy-alpha-D-ribo-hex-3-uluronate. UDP-N-acetyl-2-amino-2-deoxy-D-glucuronate + NAD+ <=> UDP-2-acetamido-2-deoxy-alpha-D-ribo-hex-3-uluronate + NADH + H+ (R10140, EC 1.1.1.335). Catalysed by UDP-N-acetyl-2-amino-2-deoxyglucuronate dehydrogenase: Aave_0950.
3. UDP-2-acetamido-2-deoxy-alpha-D-ribo-hex-3-uluronate <=> UDP-2-acetamido-3-amino-2,3-dideoxy-alpha-D-glucuronate. UDP-2-acetamido-2-deoxy-alpha-D-ribo-hex-3-uluronate + L-Glutamate <=> UDP-2-acetamido-3-amino-2,3-dideoxy-alpha-D-glucuronate + 2-Oxoglutarate (R10141, EC 2.6.1.98). Catalysed by UDP-2-acetamido-2-deoxy-ribo-hexuluronate aminotransferase: Aave_0952.
4. UDP-2-acetamido-3-amino-2,3-dideoxy-alpha-D-glucuronate <=> UDP-2,3-diacetamido-2,3-dideoxy-alpha-D-glucuronate. Acetyl-CoA + UDP-2-acetamido-3-amino-2,3-dideoxy-alpha-D-glucuronate <=> CoA + UDP-2,3-diacetamido-2,3-dideoxy-alpha-D-glucuronate (R10100, EC 2.3.1.201). Catalysed by UDP-2-acetamido-3-amino-2,3-dideoxy-glucuronate N-acetyltransferase: Aave_0951.
5. UDP-2,3-diacetamido-2,3-dideoxy-alpha-D-glucuronate <=> UDP-2,3-diacetamido-2,3-dideoxy-alpha-D-mannuronate (R09600, EC 5.1.3.23). Catalysed by UDP-GlcNAc3NAcA epimerase: Aave_0953.

Adenine ribonucleotide biosynthesis, IMP => ADP,ATP (module M00049, complete in this genome):
1. IMP <=> N6-(1,2-Dicarboxyethyl)-AMP. GTP + IMP + L-Aspartate <=> GDP + Orthophosphate + N6-(1,2-Dicarboxyethyl)-AMP (R01135, EC 6.3.4.4). Catalysed by adenylosuccinate synthase: Aave_1434.
2. N6-(1,2-Dicarboxyethyl)-AMP <=> AMP. N6-(1,2-Dicarboxyethyl)-AMP <=> Fumarate + AMP (R01083, EC 4.3.2.2). Catalysed by adenylosuccinate lyase: Aave_3210, Aave_4669.
3. AMP <=> ADP. ATP + AMP <=> 2 ADP (R00127, EC 2.7.4.3). Catalysed by adenylate kinase: Aave_2561.
4. ADP <=> ATP. ATP + NDP <=> ADP + Nucleoside triphosphate (R00331, EC 2.7.4.6). Catalysed by nucleoside-diphosphate kinase: Aave_1420.

CMP-KDO biosynthesis, ribulose-5P => CMP-KDO (module M00063, complete in this genome):
1. D-Ribulose 5-phosphate <=> D-Arabinose 5-phosphate. D-Arabinose 5-phosphate <=> D-Ribulose 5-phosphate (R01530, EC 5.3.1.13). Catalysed by arabinose-5-phosphate isomerase: Aave_4785.
2. D-Arabinose 5-phosphate <=> 3-Deoxy-D-manno-octulosonate 8-phosphate. 3-Deoxy-D-manno-octulosonate 8-phosphate + Orthophosphate <=> Phosphoenolpyruvate + D-Arabinose 5-phosphate + H2O (R03254, EC 2.5.1.55). Catalysed by 2-dehydro-3-deoxyphosphooctonate aldolase (KDO 8-P synthase): Aave_1326.
3. 3-Deoxy-D-manno-octulosonate 8-phosphate <=> 3-Deoxy-D-manno-octulosonate. 3-Deoxy-D-manno-octulosonate 8-phosphate + H2O <=> 3-Deoxy-D-manno-octulosonate + Orthophosphate (R03350, EC 3.1.3.45). Catalysed by 3-deoxy-D-manno-octulosonate 8-phosphate phosphatase (KDO 8-P phosphatase): Aave_4784.
4. 3-Deoxy-D-manno-octulosonate <=> CMP-3-deoxy-D-manno-octulosonate. CTP + 3-Deoxy-D-manno-octulosonate <=> Diphosphate + CMP-3-deoxy-D-manno-octulosonate (R03351, EC 2.7.7.38). Catalysed by 3-deoxy-manno-octulosonate cytidylyltransferase (CMP-KDO synthetase): Aave_2562.

Assimilatory sulfate reduction, sulfate => H2S (module M00176, complete in this genome):
1. Sulfate <=> Adenylyl sulfate. ATP + Sulfate <=> Diphosphate + Adenylyl sulfate (R00529, EC 2.7.7.4). Catalysed by sulfate adenylyltransferase subunit 1: Aave_3056; sulfate adenylyltransferase subunit 2: Aave_3055.
2. Adenylyl sulfate <=> 3'-Phosphoadenylyl sulfate. ATP + Adenylyl sulfate <=> ADP + 3'-Phosphoadenylyl sulfate (R00509, EC 2.7.1.25). Catalysed by adenylylsulfate kinase: Aave_4709.
3. 3'-Phosphoadenylyl sulfate <=> Sulfite. Thioredoxin + 3'-Phosphoadenylyl sulfate <=> Thioredoxin disulfide + Sulfite + Adenosine 3',5'-bisphosphate (R02021, EC 1.8.4.8). Catalysed by phosphoadenosine phosphosulfate reductase: Aave_0311.
4. Sulfite <=> Hydrogen sulfide. Hydrogen sulfide + 3 NADP+ + 3 H2O <=> Sulfite + 3 NADPH + 3 H+ (R00858, EC 1.8.1.2). Catalysed by sulfite reductase (NADPH) flavoprotein alpha-component: Aave_4788; sulfite reductase (NADPH) hemoprotein beta-component: Aave_3053.

Glycine cleavage system (module M00621, complete in this genome):
1. Glycine + Lipoylprotein <=> [Protein]-S8-aminomethyldihydrolipoyllysine + CO2 (R03425, EC 1.4.4.2). Catalysed by glycine cleavage system P protein (glycine dehydrogenase): Aave_3147.
2. [Protein]-S8-aminomethyldihydrolipoyllysine + Tetrahydrofolate <=> Dihydrolipoylprotein + 5,10-Methylenetetrahydrofolate + Ammonia (R04125, EC 2.1.2.10). Catalysed by glycine cleavage system T protein (aminomethyltransferase): Aave_3145.
3. Dihydrolipoylprotein <=> Lipoylprotein. Dihydrolipoylprotein + NAD+ <=> Lipoylprotein + NADH + H+ (R03815, EC 1.8.1.4). Catalysed by dihydrolipoyl dehydrogenase: Aave_2433, Aave_2464, Aave_3246.
4. From the substrate of step 2: Glycine + Tetrahydrofolate <=> Ammonia + 5,10-Methylenetetrahydrofolate. Glycine + Tetrahydrofolate + NAD+ <=> 5,10-Methylenetetrahydrofolate + Ammonia + CO2 + NADH + H+ (R01221, EC 1.4.1.27). Catalysed by glycine cleavage system P protein (glycine dehydrogenase): Aave_3147; dihydrolipoyl dehydrogenase: Aave_2433, Aave_2464, Aave_3246; glycine cleavage system T protein (aminomethyltransferase): Aave_3145; glycine cleavage system H protein: Aave_3146.

Leucine biosynthesis, 2-oxoisovalerate => 2-oxoisocaproate (module M00432, complete in this genome):
1. 3-Methyl-2-oxobutanoic acid + Acetyl-CoA <=> alpha-Isopropylmalate. alpha-Isopropylmalate + CoA <=> Acetyl-CoA + 3-Methyl-2-oxobutanoic acid + H2O (R01213, EC 2.3.3.13). Catalysed by 2-isopropylmalate synthase: Aave_0019, Aave_3108.
2. alpha-Isopropylmalate => (2R,3S)-3-Isopropylmalate. alpha-Isopropylmalate <=> 2-Isopropylmaleate + H2O (R03968, EC 4.2.1.33). Catalysed by 3-isopropylmalate/(R)-2-methylmalate dehydratase large subunit: Aave_1223; 3-isopropylmalate/(R)-2-methylmalate dehydratase small subunit: Aave_1222. Then: (2R,3S)-3-Isopropylmalate <=> 2-Isopropylmaleate + H2O (R04001, EC 4.2.1.33). Catalysed by 3-isopropylmalate/(R)-2-methylmalate dehydratase large subunit: Aave_1223; 3-isopropylmalate/(R)-2-methylmalate dehydratase small subunit: Aave_1222.
3. (2R,3S)-3-Isopropylmalate <=> 4-Methyl-2-oxopentanoate. (2R,3S)-3-Isopropylmalate + NAD+ <=> (2S)-2-Isopropyl-3-oxosuccinate + NADH + H+ (R04426, EC 1.1.1.85). Catalysed by 3-isopropylmalate dehydrogenase: Aave_1221. Then: 4-Methyl-2-oxopentanoate + CO2 <=> (2S)-2-Isopropyl-3-oxosuccinate (R01652). Non-enzymatic.

Fatty acid biosynthesis, initiation (module M00082, complete in this genome):
1. Acetyl-CoA <=> Malonyl-CoA. ATP + Acetyl-CoA + HCO3- <=> ADP + Orthophosphate + Malonyl-CoA (R00742, EC 6.4.1.2). Catalysed by acetyl-CoA carboxylase, biotin carboxylase subunit: Aave_0858; acetyl-CoA carboxylase carboxyl transferase subunit alpha: Aave_2322; acetyl-CoA carboxylase carboxyl transferase subunit beta: Aave_1213; acetyl-CoA carboxylase biotin carboxyl carrier protein: Aave_0857; acetyl-CoA/propionyl-CoA/long-chain acyl-CoA carboxylase, biotin carboxylase, biotin carboxyl carrier protein: Aave_3510.
2. Malonyl-CoA <=> Malonyl-[acyl-carrier protein]. Malonyl-CoA + Acyl-carrier protein <=> CoA + Malonyl-[acyl-carrier protein] (R01626, EC 2.3.1.39). Catalysed by [acyl-carrier-protein] S-malonyltransferase: Aave_1184.
3. From the substrate of step 1: Acetyl-CoA <=> Acetyl-[acyl-carrier protein]. Reaction R01624. No gene is listed for this step.
4. Acetyl-[acyl-carrier protein] + Malonyl-[acyl-carrier protein] <=> Acetoacetyl-[acp]. Reaction R04355 (Aave_3482, Aave_4180, Aave_1187), as in step 1 of module M00083.
  Alternative to steps 3-4: Acetyl-CoA + Malonyl-[acyl-carrier protein] <=> Acetoacetyl-[acp]. Acetyl-CoA + Malonyl-[acyl-carrier protein] <=> Acetoacetyl-[acp] + CoA + CO2 (R10707, EC 2.3.1.180). Catalysed by 3-oxoacyl-[acyl-carrier-protein] synthase III: Aave_1183, Aave_3801, Aave_3802, Aave_4215.

dTDP-L-Rha biosynthesis, Glc-1P => dTDP-L-Rha (module M00793, complete in this genome):
1. D-Glucose 1-phosphate <=> dTDP-glucose. dTTP + D-Glucose 1-phosphate <=> Diphosphate + dTDP-glucose (R02328, EC 2.7.7.24). Catalysed by glucose-1-phosphate thymidylyltransferase: Aave_4164.
2. dTDP-glucose <=> dTDP-4-oxo-6-deoxy-D-glucose. dTDP-glucose <=> dTDP-4-oxo-6-deoxy-D-glucose + H2O (R06513, EC 4.2.1.46). Catalysed by dTDP-glucose 4,6-dehydratase: Aave_4166.
3. dTDP-4-oxo-6-deoxy-D-glucose <=> dTDP-4-dehydro-beta-L-rhamnose (R06514, EC 5.1.3.13). Catalysed by dTDP-4-dehydrorhamnose 3,5-epimerase: Aave_4163.
4. dTDP-4-dehydro-beta-L-rhamnose <=> dTDP-L-rhamnose. dTDP-L-rhamnose + NADP+ <=> dTDP-4-dehydro-beta-L-rhamnose + NADPH + H+ (R02777, EC 1.1.1.133). Catalysed by dTDP-4-dehydrorhamnose reductase: Aave_4165.

Lipoic acid biosynthesis, plants and bacteria, octanoyl-ACP => dihydrolipoyl-E2/H (module M00881, complete in this genome):
1. Octanoyl-[acp] <=> [Lipoyl-carrier protein E2]-N6-octanoyl-L-lysine. Octanoyl-[acp] + Lipoyl-carrier protein E2 <=> [Lipoyl-carrier protein E2]-N6-octanoyl-L-lysine + Acyl-carrier protein (R12427, EC 2.3.1.181). Catalysed by lipoyl(octanoyl) transferase: Aave_0363.
2. [Lipoyl-carrier protein E2]-N6-octanoyl-L-lysine <=> Enzyme N6-(dihydrolipoyl)lysine. [Lipoyl-carrier protein E2]-N6-octanoyl-L-lysine + [Fe-S] cluster scaffold protein carrying a [4Fe-4S]2+ cluster + 2 S-Adenosyl-L-methionine + 2 Reduced [2Fe-2S] ferredoxin + 8 H+ <=> Enzyme N6-(dihydrolipoyl)lysine + [Fe-S] cluster scaffold protein + 2 Hydrogen sulfide + 4 Fe2+ + 2 L-Methionine + 2 5'-Deoxyadenosine + 2 Oxidized [2Fe-2S] ferredoxin (R12423, EC 2.8.1.8). Catalysed by lipoyl synthase: Aave_0362.
3. From the substrate of step 1: Octanoyl-[acp] <=> [Glycine cleavage system H]-N6-octanoyl-L-lysine. Octanoyl-[acp] + Glycine cleavage system H <=> [Glycine cleavage system H]-N6-octanoyl-L-lysine + Acyl-carrier protein (R12428, EC 2.3.1.181). Catalysed by lipoyl(octanoyl) transferase: Aave_0363.
4. [Glycine cleavage system H]-N6-octanoyl-L-lysine <=> Dihydrolipoylprotein. [Glycine cleavage system H]-N6-octanoyl-L-lysine + [Fe-S] cluster scaffold protein carrying a [4Fe-4S]2+ cluster + 2 S-Adenosyl-L-methionine + 2 Reduced [2Fe-2S] ferredoxin + 8 H+ <=> Dihydrolipoylprotein + [Fe-S] cluster scaffold protein + 2 Hydrogen sulfide + 4 Fe2+ + 2 L-Methionine + 2 5'-Deoxyadenosine + 2 Oxidized [2Fe-2S] ferredoxin (R12424, EC 2.8.1.8). Catalysed by lipoyl synthase: Aave_0362.

UDP-MurNAc biosynthesis, anhMurNAc => UDP-MurNAc (module M00996, complete in this genome):
1. 1,6-Anhydro-N-acetyl-beta-muramate <=> N-Acetylmuramic acid 6-phosphate. ATP + 1,6-Anhydro-N-acetyl-beta-muramate + H2O <=> ADP + N-Acetylmuramic acid 6-phosphate (R12755, EC 2.7.1.170). Catalysed by anhydro-N-acetylmuramic acid kinase: Aave_4047.
2. N-Acetylmuramic acid 6-phosphate <=> N-Acetylmuramate. N-Acetylmuramic acid 6-phosphate + H2O <=> N-Acetylmuramate + Orthophosphate (R11785, EC 3.1.3.105). Catalysed by N-acetyl-D-muramate 6-phosphate phosphatase: Aave_3277.
3. N-Acetylmuramate <=> N-Acetylmuramic acid alpha-1-phosphate. N-Acetylmuramate + ATP <=> N-Acetylmuramic acid alpha-1-phosphate + ADP (R11024, EC 2.7.1.221). Catalysed by N-acetylmuramate 1-kinase: Aave_4765.
4. N-Acetylmuramic acid alpha-1-phosphate <=> UDP-N-acetylmuramate. N-Acetylmuramic acid alpha-1-phosphate + UTP <=> UDP-N-acetylmuramate + Diphosphate (R11025, EC 2.7.7.99). Catalysed by N-acetyl-alpha-D-muramate 1-phosphate uridylyltransferase: Aave_4583.

Serine biosynthesis, glycerate-3P => serine (module M00020, complete in this genome):
1. 3-Phospho-D-glycerate <=> 3-Phosphonooxypyruvate. 3-Phospho-D-glycerate + NAD+ <=> 3-Phosphonooxypyruvate + NADH + H+ (R01513, EC 1.1.1.95). Catalysed by D-3-phosphoglycerate dehydrogenase / 2-oxoglutarate reductase: Aave_3158, Aave_3649.
2. 3-Phosphonooxypyruvate <=> O-Phospho-L-serine. O-Phospho-L-serine + 2-Oxoglutarate <=> 3-Phosphonooxypyruvate + L-Glutamate (R04173, EC 2.6.1.52). Catalysed by phosphoserine aminotransferase: Aave_3281.
3. O-Phospho-L-serine <=> L-Serine. O-Phospho-L-serine + H2O <=> L-Serine + Orthophosphate (R00582, EC 3.1.3.3). Catalysed by phosphoserine phosphatase: Aave_1576.

Phenylalanine biosynthesis, chorismate => phenylpyruvate => phenylalanine (module M00024, complete in this genome):
1. Chorismate <=> Prephenate (R01715, EC 5.4.99.5). Catalysed by chorismate mutase / prephenate dehydratase: Aave_3282.
2. Prephenate <=> Phenylpyruvate. Prephenate <=> Phenylpyruvate + H2O + CO2 (R01373, EC 4.2.1.51, 4.2.1.91). Catalysed by cyclohexadienyl dehydratase: Aave_2470; chorismate mutase / prephenate dehydratase: Aave_3282.
3. Phenylpyruvate <=> L-Phenylalanine. L-Phenylalanine + 2-Oxoglutarate <=> Phenylpyruvate + L-Glutamate (R00694, EC 2.6.1.1, 2.6.1.57, 2.6.1.9). Catalysed by aspartate aminotransferase: Aave_3888; histidinol-phosphate aminotransferase: Aave_1031, Aave_1546; aromatic-amino-acid transaminase: Aave_2440.

Tyrosine biosynthesis, chorismate => HPP => tyrosine (module M00025, complete in this genome):
1. Chorismate <=> Prephenate. Reaction R01715 (Aave_3282), as in step 1 of module M00024.
2. Prephenate <=> 3-(4-Hydroxyphenyl)pyruvate. Prephenate + NAD+ <=> 3-(4-Hydroxyphenyl)pyruvate + CO2 + NADH + H+ (R01728, EC 1.3.1.12). Catalysed by prephenate dehydrogenase: Aave_3283.
3. 3-(4-Hydroxyphenyl)pyruvate <=> L-Tyrosine. L-Tyrosine + 2-Oxoglutarate <=> 3-(4-Hydroxyphenyl)pyruvate + L-Glutamate (R00734, EC 2.6.1.1, 2.6.1.57, 2.6.1.9). Catalysed by aspartate aminotransferase: Aave_3888; histidinol-phosphate aminotransferase: Aave_1031, Aave_1546; aromatic-amino-acid transaminase: Aave_2440.

Proline biosynthesis, glutamate => proline (module M00015, complete in this genome):
1. L-Glutamate <=> L-Glutamyl 5-phosphate. ATP + L-Glutamate <=> ADP + L-Glutamyl 5-phosphate (R00239, EC 2.7.2.11). Catalysed by glutamate 5-kinase: Aave_3672.
2. L-Glutamyl 5-phosphate <=> L-Glutamate 5-semialdehyde. L-Glutamate 5-semialdehyde + Orthophosphate + NADP+ <=> L-Glutamyl 5-phosphate + NADPH + H+ (R03313, EC 1.2.1.41). Catalysed by glutamate-5-semialdehyde dehydrogenase: Aave_4545.
3. L-Glutamate 5-semialdehyde <=> (S)-1-Pyrroline-5-carboxylate. L-Glutamate 5-semialdehyde <=> (S)-1-Pyrroline-5-carboxylate + H2O (R03314). Non-enzymatic.
4. (S)-1-Pyrroline-5-carboxylate <=> L-Proline. L-Proline + NADP+ <=> (S)-1-Pyrroline-5-carboxylate + NADPH + H+ (R01251, EC 1.5.1.2). Catalysed by pyrroline-5-carboxylate reductase: Aave_0601.

Assimilatory nitrate reduction, nitrate => ammonia (module M00531, complete in this genome):
1. Nitrate <=> Nitrite. Nitrite + Acceptor + H2O <=> Nitrate + Reduced acceptor (R00798, EC 1.7.99.-). Catalysed by nitrate reductase / nitrite oxidoreductase, alpha subunit: Aave_0661; nitrate reductase / nitrite oxidoreductase, beta subunit: Aave_0662; assimilatory nitrate reductase catalytic subunit: Aave_2105; nitrate reductase gamma subunit: Aave_0664.
2. Nitrite <=> Ammonia. Ammonia + 3 NAD+ + 2 H2O <=> Nitrite + 3 NADH + 3 H+ (R00787, EC 1.7.1.4). Catalysed by nitrite reductase [NAD(P)H] small subunit: Aave_2106; nitrite reductase [NAD(P)H] large subunit: Aave_2107. Alternatively: Ammonia + 3 NADP+ + 2 H2O <=> Nitrite + 3 NADPH + 3 H+ (R00789, EC 1.7.1.4). Catalysed by nitrite reductase [NAD(P)H] small subunit: Aave_2106; nitrite reductase [NAD(P)H] large subunit: Aave_2107.

Phosphatidylethanolamine (PE) biosynthesis, PA => PS => PE (module M00093, complete in this genome):
1. Phosphatidate <=> CDP-diacylglycerol. CTP + Phosphatidate <=> Diphosphate + CDP-diacylglycerol (R01799, EC 2.7.7.41). Catalysed by phosphatidate cytidylyltransferase: Aave_0834, Aave_1828.
2. CDP-diacylglycerol <=> Phosphatidylserine. CDP-diacylglycerol + L-Serine <=> CMP + Phosphatidylserine (R01800, EC 2.7.8.8). Catalysed by CDP-diacylglycerol---serine O-phosphatidyltransferase: Aave_0123, Aave_3109.
3. Phosphatidylserine <=> Phosphatidylethanolamine. Phosphatidylserine <=> Phosphatidylethanolamine + CO2 (R02055, EC 4.1.1.65). Catalysed by phosphatidylserine decarboxylase: Aave_2955.

Arginine biosynthesis, ornithine => arginine (module M00844, complete in this genome):
1. Carbamoyl phosphate + L-Ornithine <=> L-Citrulline. Carbamoyl phosphate + L-Ornithine <=> Orthophosphate + L-Citrulline (R01398, EC 2.1.3.3). Catalysed by ornithine carbamoyltransferase: Aave_1163.
2. L-Citrulline + L-Aspartate <=> N-(L-Arginino)succinate. ATP + L-Citrulline + L-Aspartate <=> AMP + Diphosphate + N-(L-Arginino)succinate (R01954, EC 6.3.4.5). Catalysed by argininosuccinate synthase: Aave_1856.
3. N-(L-Arginino)succinate <=> L-Arginine + Fumarate. N-(L-Arginino)succinate <=> Fumarate + L-Arginine (R01086, EC 4.3.2.1). Catalysed by argininosuccinate lyase: Aave_1945, Aave_1949.

GDP-Man biosynthesis, Fru-6P => GDP-Man (module M01000, complete in this genome):
1. D-Fructose 6-phosphate <=> D-Mannose 6-phosphate. D-Mannose 6-phosphate <=> D-Fructose 6-phosphate (R00772, EC 5.3.1.8). Catalysed by mannose-1-phosphate guanylyltransferase / mannose-6-phosphate isomerase: Aave_0948.
2. D-Mannose 6-phosphate <=> D-Mannose 1-phosphate (R01818, EC 5.4.2.8). Catalysed by phosphomannomutase: Aave_2822.
3. D-Mannose 1-phosphate <=> GDP-mannose. GTP + D-Mannose 1-phosphate <=> Diphosphate + GDP-mannose (R00885, EC 2.7.7.13). Catalysed by mannose-1-phosphate guanylyltransferase / mannose-6-phosphate isomerase: Aave_0948.

Cysteine biosynthesis, serine => cysteine (module M00021, complete in this genome):
1. L-Serine <=> O-Acetyl-L-serine. L-Serine + Acetyl-CoA <=> O-Acetyl-L-serine + CoA (R00586, EC 2.3.1.30). Catalysed by serine O-acetyltransferase: Aave_2076.
2. O-Acetyl-L-serine + Hydrogen sulfide <=> L-Cysteine. O-Acetyl-L-serine + Hydrogen sulfide <=> L-Cysteine + Acetate (R00897, EC 2.5.1.47). Catalysed by cysteine synthase: Aave_1287, Aave_4297.

Glutathione biosynthesis, glutamate => glutathione (module M00118, complete in this genome):
1. L-Glutamate <=> gamma-L-Glutamyl-L-cysteine. ATP + L-Glutamate + L-Cysteine <=> ADP + Orthophosphate + gamma-L-Glutamyl-L-cysteine (R00894, EC 6.3.2.2). Catalysed by glutamate---cysteine ligase: Aave_2262, Aave_4542; glutamate---cysteine ligase / carboxylate-amine ligase: Aave_0434.
2. gamma-L-Glutamyl-L-cysteine <=> Glutathione. ATP + gamma-L-Glutamyl-L-cysteine + Glycine <=> ADP + Orthophosphate + Glutathione (R00497, EC 6.3.2.3). Catalysed by glutathione synthase: Aave_4539.

Salicylate degradation, salicylate => gentisate (module M00638, complete in this genome):
1. Salicylate <=> 2,5-Dihydroxybenzoate. Salicylate + NADH + Oxygen + H+ <=> 2,5-Dihydroxybenzoate + NAD+ + H2O (R07709, EC 1.14.13.172). Catalysed by naphthalene 1,2-dioxygenase ferredoxin component: Aave_0167; naphthalene 1,2-dioxygenase ferredoxin reductase component: Aave_0164; salicylate 5-hydroxylase large subunit: Aave_0165; salicylate 5-hydroxylase small subunit: Aave_0166. Alternatively: Salicylate + NADPH + Oxygen + H+ <=> 2,5-Dihydroxybenzoate + NADP+ + H2O (R07710, EC 1.14.13.172). Catalysed by naphthalene 1,2-dioxygenase ferredoxin component: Aave_0167; naphthalene 1,2-dioxygenase ferredoxin reductase component: Aave_0164; salicylate 5-hydroxylase large subunit: Aave_0165; salicylate 5-hydroxylase small subunit: Aave_0166.

Proline degradation, proline => glutamate (module M00970, complete in this genome):
1. L-Proline <=> (S)-1-Pyrroline-5-carboxylate. L-Proline + Quinone <=> (S)-1-Pyrroline-5-carboxylate + Hydroquinone (R01253, EC 1.5.5.2). Catalysed by RHH-type transcriptional regulator, proline utilization regulon repressor / proline dehydrogenase / delta 1-pyrroline-5-carboxylate dehydrogenase: Aave_3321.
2. (S)-1-Pyrroline-5-carboxylate <=> L-Glutamate 5-semialdehyde. L-Glutamate 5-semialdehyde <=> (S)-1-Pyrroline-5-carboxylate + H2O (R03314). Non-enzymatic.
3. L-Glutamate 5-semialdehyde <=> L-Glutamate. L-Glutamate 5-semialdehyde + NADP+ + H2O <=> L-Glutamate + NADPH + H+ (R13148, EC 1.2.1.88). Catalysed by RHH-type transcriptional regulator, proline utilization regulon repressor / proline dehydrogenase / delta 1-pyrroline-5-carboxylate dehydrogenase: Aave_3321.

Cobalamin biosynthesis, anaerobic, uroporphyrinogen III => sirohydrochlorin => cobyrinate a,c-diamide (module M00924, partly present):
1. Uroporphyrinogen III <=> Precorrin 2. 2 S-Adenosyl-L-methionine + Uroporphyrinogen III <=> 2 S-Adenosyl-L-homocysteine + Precorrin 2 (R03194, EC 2.1.1.107). Catalysed by uroporphyrin-III C-methyltransferase: Aave_2103; uroporphyrin-III C-methyltransferase: Aave_1997.
2. Precorrin 2 <=> Sirohydrochlorin. Reaction R03947. No gene is listed for this step.
3. Sirohydrochlorin <=> Cobalt-sirohydrochlorin. Sirohydrochlorin + Cobalt ion <=> Cobalt-sirohydrochlorin + 2 H+ (R05807, EC 4.99.1.3). Catalysed by sirohydrochlorin cobaltochelatase: Aave_3165.
4. Cobalt-sirohydrochlorin <=> Cobalt-factor III. Cobalt-sirohydrochlorin + S-Adenosyl-L-methionine <=> Cobalt-factor III + S-Adenosyl-L-homocysteine (R05808, EC 2.1.1.151). Catalysed by precorrin-2/cobalt-factor-2 C20-methyltransferase: Aave_0073.
5. Cobalt-factor III <=> Cobalt-precorrin 4. S-Adenosyl-L-methionine + Cobalt-factor III + Reduced acceptor <=> S-Adenosyl-L-homocysteine + Cobalt-precorrin 4 + Acceptor (R11580, EC 2.1.1.272). Catalysed by precorrin-3B C17-methyltransferase / cobalt-factor III methyltransferase: Aave_0077.
6. Cobalt-precorrin 4 <=> Cobalt-precorrin 5A. Cobalt-precorrin 4 + S-Adenosyl-L-methionine <=> Cobalt-precorrin 5A + S-Adenosyl-L-homocysteine (R05810, EC 2.1.1.271). Catalysed by precorrin-4/cobalt-precorrin-4 C11-methyltransferase: Aave_0068.
7. Cobalt-precorrin 5A <=> Cobalt-precorrin 5B. Cobalt-precorrin 5A + H2O <=> Cobalt-precorrin 5B + Acetaldehyde (R07772, EC 3.7.1.12). Catalysed by cobalt-precorrin 5A hydrolase: Aave_0074, Aave_0075.
8. Cobalt-precorrin 5B <=> Cobalt-precorrin 6. Cobalt-precorrin 5B + S-Adenosyl-L-methionine <=> Cobalt-precorrin 6 + S-Adenosyl-L-homocysteine (R07773, EC 2.1.1.195). Catalysed by cobalt-precorrin-5B (C1)-methyltransferase: Aave_0071.
9. Cobalt-precorrin 6 <=> Cobalt-dihydro-precorrin 6. Reaction R05812. No gene is listed for this step.
10. Cobalt-dihydro-precorrin 6 <=> Cobalt-precorrin 7. Cobalt-dihydro-precorrin 6 + S-Adenosyl-L-methionine <=> Cobalt-precorrin 7 + S-Adenosyl-L-homocysteine + CO2 (R07774, EC 2.1.1.196). Catalysed by precorrin-6B C5,15-methyltransferase / cobalt-precorrin-6B C5,C15-methyltransferase: Aave_0072.
